Glycolysis / Gluconeogenesis in Lactiplantibacillus plantarum WCFS1
Subsystem of Generated from BioCyc Pathway/Genome Database (SystemsBioinformatics/pub-data), a genome-scale metabolic model of Lactiplantibacillus plantarum WCFS1. It holds 3 reactions and 10 genes.
The model file names no subsystems; reactions are grouped by the subsystem or pathway that their identifiers have in BiGG, VMH, KEGG or MetaCyc, so a group may be only a fragment of its pathway.

1. Arbutin 6-phosphate glucohydrolase, EC 3.2.1.86
   arbutin-6-phosphate + H2O → beta-D-glucose 6-phosphate + hydroquinone  (CCO-CYTOSOL)
   Genes: (lp_3011) or (lp_3132) or (lp_3512) or (lp_3525) or (lp_3526) or (lp_0440) or (lp_0906) or (lp_1401) or (lp_2777) or (lp_2778)

2. alpha-D-Glucose 6-phosphate ketol-isomerase, EC 5.1.3.15
   alpha-D-glucose 6-phosphate ⇌ beta-D-glucose 6-phosphate  (CCO-CYTOSOL)

3. Salicin 6-phosphate glucohydrolase, EC 3.2.1.86
   salicin 6-phosphate + H2O → beta-D-glucose 6-phosphate + salicyl alcohol  (CCO-CYTOSOL)
   Genes: (lp_3011) or (lp_3132) or (lp_3512) or (lp_3525) or (lp_3526) or (lp_0440) or (lp_0906) or (lp_1401) or (lp_2777) or (lp_2778)